Pyrimidine metabolism in an organism or community that the file does not name
Subsystem of 1496.5035.PATRIC.KEGGprot.bhi (csbl/cdifficile_diet_interactions), a genome-scale metabolic model of an organism or community that the file does not name. It holds 59 reactions and 56 genes.
The model file names no subsystems; reactions are grouped by the subsystem or pathway that their identifiers have in BiGG, VMH, KEGG or MetaCyc, so a group may be only a fragment of its pathway.
The model names genes by KEGG entries, such as cdf:CD630_31780. These are probably homologs, not this organism's own genes.

1. Dihydropyrimidinase, EC 3.5.2.2
   Hydrouracil + H2O <=> 3-Ureidopropanoate + H+  (cytosol)
   Genes: cdf:CD630_31780 or cdc:CD196_1947

2. Beta-ureidopropionase, EC 3.5.1.6
   H2O + 2 H+ + 3-Ureidopropanoate => CO2 + NH3 + beta-Alanine  (cytosol)
   Genes: rge:RGE_10000

3. 5,6-Dihydrothymine amidohydrolase, EC 3.5.2.2
   Dihydrothymine + H2O <=> 3-Ureidoisobutyrate + H+  (cytosol)
   Genes: cdf:CD630_31780 or cdc:CD196_1947

4. 3-Ureidoisobutyrate amidohydrolase, EC 3.5.1.6
   H2O + 2 H+ + 3-Ureidoisobutyrate => L-3-Amino-isobutyrate + CO2 + NH3  (cytosol)
   Genes: rge:RGE_10000

5. CARBPSYN-RXN, EC 6.3.5.5
   L-Glutamine + H2CO3 + H2O + 2 ATP => Carbamoylphosphate + 2 ADP + Phosphate + L-Glutamate + 2 H+  (cytosol)
   Genes: ctc:CTC_01706 or cdf:CD630_35880 or cdc:CD196_3383 or cdf:CD630_35890 or haxi:HAALTHF_04080n or cdc:CD196_3382

6. Thioredoxin Reductase (Nadph), EC 1.6.4.5, 1.8.1.9
   trdox + NADPH + H+ <=> trdrd + NADP  (cytosol)
   Genes: cdf:CD630_23560 or mcht:MCHIJ_41150 or pdc:CDIF630_01876 or cdf:CD630_21170 or chy:CHY_0560 or mkr:MKOR_10210

7. Dcmp Aminohydrolase, EC 3.5.4.12
   dCMP + H2O + H+ <=> dUMP + NH3  (cytosol)
   Genes: cdf:CD630_18990 or cdf:CD630_34770

8. 5'-Nucleotidase (Dump), EC 3.1.3.5
   H2O + dUMP => Deoxyuridine + Phosphate  (cytosol)
   Genes: caqu:CAQU_08040 or cck:Ccar_23420 or cdc:CD196_2377 or tco:Theco_1499

9. Deoxycytidine aminohydrolase, EC 3.5.4.14, 3.5.4.5
   H2O + H+ + Deoxycytidine <=> NH3 + Deoxyuridine  (cytosol)
   Genes: cdf:CD630_24380 or cdc:CD196_0730

10. deoxyuridine:orthophosphate 2-deoxy-D-ribosyltransferase, EC 2.4.2.1, 2.4.2.23, 2.4.2.3
   Phosphate + Deoxyuridine <=> Uracil + deoxyribose-1-phosphate  (cytosol)
   Genes: cdc:CD196_1085 or ols:Olsu_1422 or cdc:CD196_1084

11. UMP diphosphorylase, EC 2.4.2.9
   Uracil + PRPP => UMP + PPi + H+  (cytosol)
   Genes: cdf:CD630_34790 or cdf:CD630_25950

12. ITP:uridine 5'-phosphotransferase, EC 2.7.1.48
   ITP + Uridine <=> IDP + H+ + UMP  (cytosol)
   Genes: cdc:CD196_0498 or ial:IALB_0134

13. ITP:cytidine 5'-phosphotransferase, EC 2.7.1.48
   ITP + Cytidine <=> CMP + H+ + IDP  (cytosol)
   Genes: cdc:CD196_0498 or ial:IALB_0134

14. dUTP:uridine 5'-phosphotransferase, EC 2.7.1.48
   dUTP + Uridine <=> dUDP + H+ + UMP  (cytosol)
   Genes: cdc:CD196_0498 or ial:IALB_0134

15. dGTP:uridine 5'-phosphotransferase, EC 2.7.1.48
   dGTP + Uridine <=> H+ + UMP + dGDP  (cytosol)
   Genes: cdc:CD196_0498 or ial:IALB_0134

16. GTP:uridine 5'-phosphotransferase, EC 2.7.1.48
   GTP + Uridine <=> GDP + H+ + UMP  (cytosol)
   Genes: cdc:CD196_0498 or ial:IALB_0134

17. UTP:uridine 5'-phosphotransferase, EC 2.7.1.48
   UTP + Uridine <=> UDP + H+ + UMP  (cytosol)
   Genes: cdc:CD196_0498 or ial:IALB_0134

18. dCTP:uridine 5'-phosphotransferase, EC 2.7.1.48
   Uridine + dCTP <=> H+ + UMP + dCDP  (cytosol)
   Genes: cdc:CD196_0498 or ial:IALB_0134

19. dTTP:uridine 5'-phosphotransferase, EC 2.7.1.48
   Uridine + TTP <=> H+ + UMP + dTDP  (cytosol)
   Genes: cdc:CD196_0498 or ial:IALB_0134

20. ATP:uridine 5'-phosphotransferase, EC 2.7.1.48
   ATP + Uridine <=> ADP + H+ + UMP  (cytosol)
   Genes: cdc:CD196_0498 or ial:IALB_0134

21. dATP:uridine 5'-phosphotransferase, EC 2.7.1.48
   dATP + Uridine <=> H+ + UMP + dADP  (cytosol)
   Genes: cdc:CD196_0498 or ial:IALB_0134

22. Rxnqt-4150, EC 3.1.3.5
   H2O + UMP => Phosphate + Uridine  (cytosol)
   Genes: caqu:CAQU_08040 or cck:Ccar_23420 or cdc:CD196_2377 or tco:Theco_1499

23. Cytidine Deaminase, EC 3.5.4.5
   H2O + H+ + Cytidine <=> NH3 + Uridine  (cytosol)
   Genes: cdf:CD630_24380 or cdc:CD196_0730

24. Uridine:Phosphate Alpha-D-Ribosyltransferase, EC 2.4.2.2, 2.4.2.3
   Phosphate + Uridine <=> Uracil + Ribose 1-phosphate  (cytosol)
   Genes: cdc:CD196_1085 or cdf:CD630_16600

25. Cytidine:orthophosphate alpha-D-ribosyltransferase, EC 2.4.2.2
   Cytosine + Ribose 1-phosphate => Phosphate + Cytidine  (cytosol)
   Genes: cdc:CD196_1085 or cdf:CD630_16600

26. dCTP:cytidine 5'-phosphotransferase, EC 2.7.1.48
   dCTP + Cytidine <=> dCDP + CMP + H+  (cytosol)
   Genes: cdc:CD196_0498 or ial:IALB_0134

27. Cytidylate Kinase, EC 2.7.4.14, 2.7.4.25
   ATP + H+ + dCMP <=> ADP + dCDP  (cytosol)
   Genes: cdc:CD196_1736

28. dTTP:cytidine 5'-phosphotransferase, EC 2.7.1.48
   TTP + Cytidine <=> CMP + H+ + dTDP  (cytosol)
   Genes: cdc:CD196_0498 or ial:IALB_0134

29. Thymidylate Kinase, EC 2.7.4.12, 2.7.4.13, 2.7.4.9
   ATP + H+ + dTMP <=> ADP + dTDP  (cytosol)
   Genes: cdf:CD630_35500

30. UTP:cytidine 5'-phosphotransferase, EC 2.7.1.48
   UTP + Cytidine <=> UDP + CMP + H+  (cytosol)
   Genes: cdc:CD196_0498 or ial:IALB_0134

31. dUTP:cytidine 5'-phosphotransferase, EC 2.7.1.48
   dUTP + Cytidine <=> CMP + H+ + dUDP  (cytosol)
   Genes: cdc:CD196_0498 or ial:IALB_0134

32. dGTP:cytidine 5'-phosphotransferase, EC 2.7.1.48
   dGTP + Cytidine <=> CMP + H+ + dGDP  (cytosol)
   Genes: cdc:CD196_0498 or ial:IALB_0134

33. ATP:cytidine 5'-phosphotransferase, EC 2.7.1.-, 2.7.1.213, 2.7.1.48
   ATP + Cytidine <=> ADP + CMP + H+  (cytosol)
   Genes: cdc:CD196_0498 or ial:IALB_0134

34. GTP:cytidine 5'-phosphotransferase, EC 2.7.1.-, 2.7.1.48
   GTP + Cytidine <=> GDP + CMP + H+  (cytosol)
   Genes: cdc:CD196_0498 or ial:IALB_0134

35. dATP:cytidine 5'-phosphotransferase, EC 2.7.1.48
   dATP + Cytidine <=> dADP + CMP + H+  (cytosol)
   Genes: cdc:CD196_0498 or ial:IALB_0134

36. Ump Kinase, EC 2.7.4.14, 2.7.4.22, 2.7.4.4
   ATP + H+ + UMP <=> ADP + UDP  (cytosol)
   Genes: cdc:CD196_1736 or cdf:CD630_21380

37. Thymidine:Phosphate Deoxy-Alpha-D-Ribosyltransferase, EC 2.4.2.2, 2.4.2.4
   Phosphate + Thymidine <=> deoxyribose-1-phosphate + Thymine  (cytosol)
   Genes: cdc:CD196_1085 or cdf:CD630_16600

38. 5-Methylcytosine aminohydrolase, EC 3.5.4.1
   5-Methylcytosine + H2O + H+ <=> Thymine + NH3  (cytosol)
   Genes: loki:Lokiarch_40350

39. 5,10-Methylenetetrahydrofolate,Nadph:Dump C-Methyltransferase, EC 2.1.1.148
   5-10-Methylenetetrahydrofolate + dUMP + FADH2 <=> FAD + Tetrahydrofolate + dTMP  (cytosol)
   Genes: cdf:CD630_00540

40. 5'-nucleotidase (dTMP), EC 3.1.3.35, 3.1.3.5
   dTMP + H2O => Thymidine + Phosphate  (cytosol)
   Genes: caqu:CAQU_08040 or cck:Ccar_23420 or cdc:CD196_2377 or tco:Theco_1499

41. 5,10-Methylenetetrahydrofolate:dUMP C-methyltransferase, EC 2.1.1.45
   5-10-Methylenetetrahydrofolate + dUMP => dTMP + Dihydrofolate  (cytosol)
   Genes: cdc:CD196_0055

42. 3-Hydroxypropionate:Nadp+ Oxidoreductase, EC 1.1.1.-, 1.1.1.298
   Hydracrylic acid + NADP <=> 3-Oxopropanoate + NADPH + H+  (cytosol)
   Genes: ccun:CCUN_0826

43. Dutp Pyrophosphatase, EC 3.6.1.19, 3.6.1.23
   H2O + dUTP => PPi + 2 H+ + dUMP  (cytosol)
   Genes: cst:CLOST_0588 or fat:DVK85_12320 or ntr:B0W44_04475 or cdf:CD630_24030

44. Cytosine aminohydrolase, EC 3.5.4.1
   Cytosine + H2O + H+ => NH3 + Uracil  (cytosol)
   Genes: loki:Lokiarch_40350

45. OPRT, EC 2.4.2.10
   Orotidylic acid + PPi + H+ <=> PRPP + Orotate  (cytosol)
   Genes: cdf:CD630_01870

46. (S)-Dihydroorotate:Nad+ Oxidoreductase, EC 1.3.1.14, 1.3.3.2
   NAD + S-Dihydroorotate <=> NADH + H+ + Orotate  (cytosol)
   Genes: abi:Aboo_0832 or cdf:CD630_01860 or tsu:Tresu_2513 or roc:HF520_15120

47. 5'-Nucleotidase (Dcmp), EC 3.1.3.-, 3.1.3.5
   H2O + dCMP => Deoxycytidine + Phosphate  (cytosol)
   Genes: caqu:CAQU_08040 or cck:Ccar_23420 or cdc:CD196_2377 or tco:Theco_1499

48. Cytidine-5'-Monophosphate Phosphohydrolase, EC 3.1.3.5, 3.1.3.91
   H2O + CMP => Phosphate + Cytidine  (cytosol)
   Genes: caqu:CAQU_08040 or cck:Ccar_23420 or cdc:CD196_2377 or tco:Theco_1499

49. ODCase, EC 4.1.1.23
   H+ + Orotidylic acid => CO2 + UMP  (cytosol)
   Genes: cdc:CD196_3384

50. Dihydroorotase, EC 3.5.2.3
   N-Carbamoyl-L-aspartate + H+ <=> H2O + S-Dihydroorotate  (cytosol)
   Genes: cdc:CD196_3456 or ful:C4N20_09200 or cdc:CD196_1398

51. Dihydroorotate Dehydrogenase (Ambiguous), EC 1.3.3.1, 1.3.98.1
   S-Dihydroorotate + O2 => H2O2 + Orotate  (cytosol)
   Genes: cdc:CD196_1941

52. 2',3'-Cyclic UMP 3'-nucleotidohydrolase, EC 3.1.4.16
   2',3'-Cyclic UMP + H2O <=> 3'-UMP + H+  (cytosol)
   Genes: psor:RSJ16_04585 or psor:RSJ16_04590 or cck:Ccar_23420

53. 3'-nucleotidase (3'-UMP), EC 3.1.3.6
   H2O + 3'-UMP => Phosphate + Uridine  (cytosol)
   Genes: psor:RSJ16_04585 or psor:RSJ16_04590 or cck:Ccar_23420

54. 2',3'-Cyclic CMP 3'-nucleotidohydrolase, EC 3.1.4.16
   2',3'-Cyclic CMP + H2O <=> 3'-CMP + H+  (cytosol)
   Genes: psor:RSJ16_04585 or psor:RSJ16_04590 or cck:Ccar_23420

55. 3'-nucleotidase (3'-cMP), EC 3.1.3.6
   H2O + 3'-CMP => Phosphate + Cytidine  (cytosol)
   Genes: psor:RSJ16_04585 or psor:RSJ16_04590 or cck:Ccar_23420

56. Cytidylate Kinase, EC 2.7.4.14, 2.7.4.25
   ATP + CMP + H+ <=> ADP + CDP  (cytosol)
   Genes: cdc:CD196_1736

57. P1,P4-Bis(5'-Uridyl)-Tetraphosphate Uridylohydrolase, EC 3.6.1.17
   UppppU + H2O => UTP + H+ + UMP  (cytosol)
   Genes: tth:TT_C1859

58. CTP synthase, EC 6.3.4.2
   H2O + ATP + L-Glutamine + UTP => ADP + Phosphate + L-Glutamate + CTP + 2 H+  (cytosol)
   Genes: hhm:BN341_18130

59. Utp:Ammonia Ligase (Adp-Forming), EC 6.3.4.2
   ATP + NH3 + UTP => ADP + Phosphate + CTP + 2 H+  (cytosol)
   Genes: hhm:BN341_18130

Genes: cdc:CD196_1941, cdf:CD630_34790, cdf:CD630_25950, cdf:CD630_31780, cdc:CD196_1947, ctc:CTC_01706, cdf:CD630_35880, cdc:CD196_3383, cdf:CD630_35890, haxi:HAALTHF_04080n, cdc:CD196_3382, cdf:CD630_23560, mcht:MCHIJ_41150, pdc:CDIF630_01876, cdf:CD630_21170, chy:CHY_0560, mkr:MKOR_10210, cdf:CD630_18990, cdf:CD630_34770, cdc:CD196_0498, ial:IALB_0134, ccun:CCUN_0826, cst:CLOST_0588, fat:DVK85_12320, ntr:B0W44_04475, cdf:CD630_24030, abi:Aboo_0832, cdf:CD630_01860, tsu:Tresu_2513, roc:HF520_15120, loki:Lokiarch_40350, cdf:CD630_01870, caqu:CAQU_08040, cck:Ccar_23420, cdc:CD196_2377, tco:Theco_1499, cdc:CD196_3384, cdf:CD630_35500, cdf:CD630_24380, cdc:CD196_0730, cdc:CD196_1085, cdf:CD630_16600, ols:Olsu_1422, cdc:CD196_1084, cdc:CD196_3456, ful:C4N20_09200, cdc:CD196_1398, psor:RSJ16_04585, psor:RSJ16_04590, cdc:CD196_1736, cdf:CD630_21380, hhm:BN341_18130, rge:RGE_10000, cdf:CD630_00540, tth:TT_C1859, cdc:CD196_0055